Cysteine and methionine metabolism in [Clostridium] sp. CAG:245 & CIM:MAG 941 (metagenomic species pangenome msp_0546)
Subsystem of Gut microbiome atlas model msp_0546, a genome-scale metabolic model of [Clostridium] sp. CAG:245 & CIM:MAG 941 (metagenomic species pangenome msp_0546). It holds 27 reactions.
The model file names no subsystems; reactions are grouped by the subsystem or pathway that their identifiers have in BiGG, VMH, KEGG or MetaCyc, so a group may be only a fragment of its pathway.

1. serine O-acetyltransferase, EC 2.3.1.30
   Acetyl-CoA + L-Serine => CoA + O-Acetyl-L-serine  (cytosol)

2. O3-Acetyl-L-serine acetate-lyase (adding hydrogen sulfide), EC 2.5.1.47, 2.5.1.65, 4.2.99.8
   H2S + O-Acetyl-L-serine => Acetate + H+ + L-Cysteine  (cytosol)

3. L-Cysteine L-homocysteine-lyase (deaminating), EC 4.1.99.1, 4.4.1.1, 4.4.1.8
   H2O + L-Cysteine => NH3 + Pyruvate + H2S  (cytosol)

4. L-Cystine Lysteine-lyase (deaminating), EC 4.4.1.1, 4.4.1.8
   H2O + L-Cystine <=> NH3 + Pyruvate + Thiocysteine  (cytosol)

5. O-Acetyl-L-homoserine acetate-lyase (adding methanethiol), EC 2.5.1.49, 4.2.99.8, 4.2.99.10
   H2S + O-Acetyl-L-homoserine => Acetate + H+ + Homocysteine  (cytosol)

6. 5-Methyltetrahydrofolate:L-homocysteine S-methyltransferase, EC 2.1.1.13, 2.1.1.14
   5-Methyltetrahydrofolate + Homocysteine => L-Methionine + Tetrahydrofolate  (cytosol)

7. ATP:L-methione S-adenosyltransferase, EC 2.5.1.6
   H2O + ATP + L-Methionine <=> Phosphate + PPi + S-Adenosyl-L-methionine  (cytosol)

8. S-Adenosyl-L-methionine carboxy-lyase, EC 4.1.1.50
   S-Adenosyl-L-methionine + H+ => CO2 + S-Adenosylmethioninamine  (cytosol)

9. S-Adenosylmethioninamine:putrescine 3-aminopropyltransferase, EC 2.5.1.16
   Putrescine + S-Adenosylmethioninamine => H+ + 5-Methylthioadenosine + Spermidine  (cytosol)

10. 5'-Methylthioadenosine:orthophosphate, EC 2.4.2.28
   Phosphate + H+ + 5-Methylthioadenosine <=> Adenine + methylthioribose-1-phosphate  (cytosol)

11. S-Adenosyl-L-homocysteine homocysteinylribohydrolase, EC 3.2.2.9
   H2O + S-Adenosyl-homocysteine <=> Adenine + S-Ribosylhomocysteine  (cytosol)

12. 5-Methylthio-5-deoxy-D-ribose-1-phosphate ketol-isomerase, EC 5.3.1.23
   methylthioribose-1-phosphate <=> methylthioribulose-1-phosphate  (cytosol)

13. S-Methyl-5-thio-D-ribulose-1-phosphate hydro-lyase, EC 4.2.1.109
   methylthioribulose-1-phosphate => H2O + 2,3-diketo5-methylthio-1-phosphopentane  (cytosol)

14. 2,3-diketo-5-methylthiopentyl-1-phosphate enolase, EC 3.1.3.77
   2,3-diketo5-methylthio-1-phosphopentane <=> H+ + 2-Hydroxy-3-keto-5-methylthiopentenyl-1-phosphate  (cytosol)

15. 2-hydroxy-3-keto-5-methylthiopentenyl-1-phosphate phophatase, EC 3.1.3.77
   H2O + 2-Hydroxy-3-keto-5-methylthiopentenyl-1-phosphate => Phosphate + H+ + 1,2-dihydroxy-3-keto-5-methylthiopentene  (cytosol)

16. 1,2-dihydroxy-5-(methylthio)pent-1-en-3-one:oxygen oxidoreductase, EC 1.13.11.54
   O2 + 1,2-dihydroxy-3-keto-5-methylthiopentene => Formate + H+ + 4-methylthio 2-oxobutyrate  (cytosol)

17. 2-keto-4-methylthiobutyrate transamination, EC 2.6.1.5, 2.6.1.57
   L-Glutamate + 4-methylthio 2-oxobutyrate <=> 2-Oxoglutarate + L-Methionine  (cytosol)

18. L-Cysteine:2-oxoglutarate aminotransferase, EC 2.6.1.3, 2.6.1.1
   2-Oxoglutarate + L-Cysteine <=> L-Glutamate + Mercaptopyruvate  (cytosol)

19. L-Cysteate:2-oxoglutarate aminotransferase, EC 2.6.1.1
   2-Oxoglutarate + L-Cysteate <=> L-Glutamate + 3-Sulfopyruvate  (cytosol)

20. 3-Sulfino-L-alanine:2-oxoglutarate aminotransferase, EC 2.6.1.1
   L-Glutamate + 3-Sulfinopyruvate => 2-Oxoglutarate + 3-Sulfinoalanine  (cytosol)

21. L-Methionine methanethiol-lyase (deaminating), EC 4.4.1.11
   H2O + L-Methionine <=> NH3 + 2-Oxobutyrate + MTTL  (cytosol)

22. S-Adenosylmethioninamine:putrescine 3-aminopropyltransferase, EC 2.5.1.16, 2.5.1.22
   Spermidine + S-Adenosylmethioninamine => H+ + 5-Methylthioadenosine + Spermine  (cytosol)

23. S-Adenosyl-L-methionine:DNA (cytosine-5-)-methyltransferase, EC 2.1.1.37
   S-Adenosyl-L-methionine + DNA cytosine => S-Adenosyl-homocysteine + H+ + DNA 5-methylcytosine  (cytosol)

24. L-Cysteine:oxygen oxidoreductase, EC 1.13.11.20
   O2 + L-Cysteine => H+ + 3-Sulfinoalanine  (cytosol)

25. D-Cysteine sulfide-lyase (deaminating), EC 4.4.1.15
   H2O + D-Cysteine => NH3 + Pyruvate + H2S  (cytosol)

26. O-Acetyl-L-homoserine acetate-lyase (adding methanethiol), EC 2.5.1.49
   H2S2O3 + O-Acetyl-L-homoserine + trdrd => Acetate + Sulfite + Homocysteine + trdox  (cytosol)

27. L-cysteate bisulfite-lyase (deaminating), EC 4.4.1.25
   H2O + L-Cysteate => NH3 + Pyruvate + Sulfite  (cytosol)